One subsystem of bin1.mdl (vicru93/Community-scale-metabolic-modelling-in-AD), a genome-scale metabolic model of an organism or community that the file does not name: 6 reactions and 8 genes.
The model file names no subsystems; reactions are grouped by the subsystem or pathway that their identifiers have in BiGG, VMH, KEGG or MetaCyc, so a group may be only a fragment of its pathway.

1. UDP-N-acetylmuramoyl-L-alanyl-D-glutamyl-L-lysine:alanyl-D-alanine, EC 6.3.2.10
   ATP + Ala-Ala + UDP-N-acetylmuramoyl-L-alanyl-gamma-D-glutamyl-L-lysine => ADP + Phosphate + H+ + UDPMurAc(oyl-L-Ala-D-gamma-Glu-L-Lys-D-Ala-D-Ala)  (cytosol)
   Genes: bin1_IDBA_re-assembly_contigs.fa_assembly.RAST.CDS.1458 and bin1_IDBA_re-assembly_contigs.fa_assembly.RAST.CDS.1458_mRNA

2. UDPMurAc(oyl-L-Ala-D-gamma-Glu-L-Lys-D-Ala-D-Ala):undecaprenyl-phosphate phospho-N-acetylmuramoyl-pentapeptide-transferase, EC 2.7.8.13
   Undecaprenylphosphate + UDPMurAc(oyl-L-Ala-D-gamma-Glu-L-Lys-D-Ala-D-Ala) <=> UMP + MurAc(oyl-L-Ala-D-gamma-Glu-L-Lys-D-Ala-D-Ala)-diphospho- undecaprenol  (cytosol)
   Genes: bin1_IDBA_re-assembly_contigs.fa_assembly.RAST.CDS.1789_mRNA and bin1_IDBA_re-assembly_contigs.fa_assembly.RAST.CDS.1789

3. UDP-N-acetylmuramoyl-L-alanyl-gamma-D-glutamyl-meso-2,6-diaminopimeloyl-D-alanyl-D-alanine:undecaprenyl-phosphate phospho-N-acetylmuramoyl-pentapeptide-transferase, EC 2.7.8.13
   Undecaprenylphosphate + UDP-N-acetylmuramoyl-L-alanyl-D-glutamyl-6-carboxy-L-lysyl-D-alanyl- D-alanine <=> UMP + Undecaprenyl-diphospho-N-acetylmuramoyl-L-alanyl-D-glutamyl-meso-2-6-diaminopimeloyl-D-alanyl-D-alanine  (cytosol)
   Genes: bin1_IDBA_re-assembly_contigs.fa_assembly.RAST.CDS.1789_mRNA and bin1_IDBA_re-assembly_contigs.fa_assembly.RAST.CDS.1789

4. UDP-N-acetyl-D-glucosamine:undecaprenyl-diphospho-N-acetylmuramoyl-L-alanyl-gamma-D-glutamyl-meso-2,6-diaminopimeloyl-D-alanyl-D-alanine 4-beta-N-acetylglucosaminlytransferase, EC 2.4.1.227
   UDP-N-acetylglucosamine + Undecaprenyl-diphospho-N-acetylmuramoyl-L-alanyl-D-glutamyl-meso-2-6-diaminopimeloyl-D-alanyl-D-alanine <=> UDP + Undecaprenyl-diphospho-N-acetylmuramoyl--N-acetylglucosamine-L-ala-D-glu-meso-2-6-diaminopimeloyl-D-ala-D-ala  (cytosol)
   Genes: bin1_IDBA_re-assembly_contigs.fa_assembly.RAST.CDS.107_mRNA and bin1_IDBA_re-assembly_contigs.fa_assembly.RAST.CDS.107

5. UDP-N-acetyl-D-glucosamine:N-acetyl-alpha-D-muramyl(oyl-L-Ala-gamma-D-Glu-L-Lys-D-Ala-D-Ala)-diphosphoundecaprenol 4-beta-N-acetylglucosaminlytransferase, EC 2.4.1.227
   UDP-N-acetylglucosamine + MurAc(oyl-L-Ala-D-gamma-Glu-L-Lys-D-Ala-D-Ala)-diphospho- undecaprenol <=> UDP + Undecaprenyl-diphospho-N-acetylmuramoyl-(N-acetylglucosamine)-L-alanyl-gamma-D-glutamyl-L-lysyl-D-alanyl-D-alanine  (cytosol)
   Genes: bin1_IDBA_re-assembly_contigs.fa_assembly.RAST.CDS.107_mRNA and bin1_IDBA_re-assembly_contigs.fa_assembly.RAST.CDS.107

6. Undecaprenyl-diphosphate phosphohydrolase, EC 3.6.1.27
   H2O + Bactoprenyl diphosphate => Phosphate + 2 H+ + Undecaprenylphosphate  (cytosol)
   Genes: bin1_IDBA_re-assembly_contigs.fa_assembly.RAST.CDS.691_mRNA and bin1_IDBA_re-assembly_contigs.fa_assembly.RAST.CDS.691

Subsystem: Peptidoglycan biosynthesis